One subsystem of 1262825.0 (lanl/friendlyNets), a genome-scale metabolic model of Clostridium sp. CAG:590: 11 reactions and 9 genes.
The model file names no subsystems; reactions are grouped by the subsystem or pathway that their identifiers have in BiGG, VMH, KEGG or MetaCyc, so a group may be only a fragment of its pathway.

reaction | equation | compartment | EC | gene rule | PMID
Phosphoenolpyruvate:D-erythrose-4-phosphate C-(1-carboxyvinyl)transferase (phosphate hydrolysing, 2-carboxy-2-oxoethyl-forming) | H2O + Phosphoenolpyruvate + D-Erythrose4-phosphate → Phosphate + DAHP | cytosol | 2.5.1.54, 4.1.2.15 | CCX88875.1 | -
2-Dehydro-3-deoxy-D-arabino-heptonate 7-phosphate phosphate-lyase (cyclyzing) | DAHP → 5-Dehydroquinate + Phosphate | cytosol | 4.2.3.4 | CCX88500.1 | -
3-Dehydroquinate hydro-lyase | 5-Dehydroquinate → 3-Dehydroshikimate + H2O | cytosol | 4.2.1.10 | CCX87971.1 | -
Shikimate:NADP+ 3-oxidoreductase | NADPH + H+ + 3-Dehydroshikimate → NADP + Shikimate | cytosol | 1.1.1.25, 1.1.1.282 | - | -
ATP:shikimate 3-phosphotransferase | Shikimate + ATP → 3-phosphoshikimate + ADP + H+ | cytosol | 2.7.1.71 | CCX85958.1 or CCX88298.1 | -
Phosphoenolpyruvate:3-phosphoshikimate 5-O-(1-carboxyvinyl)-transferase | Phosphoenolpyruvate + 3-phosphoshikimate ⇌ Phosphate + 5-O--1-Carboxyvinyl-3-phosphoshikimate | cytosol | 2.5.1.19 | CCX88736.1 | -
5-O-(1-Carboxyvinyl)-3-phosphoshikimate phosphate-lyase (chorismate-forming) | 5-O--1-Carboxyvinyl-3-phosphoshikimate → Phosphate + Chorismate | cytosol | 4.2.3.5 | CCX86293.1 | -
Chorismate pyruvatemutase | Chorismate → Prephenate | cytosol | 5.4.99.5 | CCX86805.1 or CCX86805.1 | -
Prephenate:NAD+ oxidoreductase(decarboxylating) | Prephenate + NAD → p-hydroxyphenylpyruvate + NADH + CO2 | cytosol | 1.3.1.12 | CCX88735.1 or CCX88736.1 | -
Prephenate:NADP+ oxidoreductase(decarboxylating) | NADP + Prephenate → NADPH + CO2 + p-hydroxyphenylpyruvate | cytosol | 1.3.1.13 | CCX88735.1 | -
prephenate hydro-lyase (decarboxylating; phenylpyruvate-forming) | H+ + Prephenate → Phenylpyruvate + H2O + CO2 | cytosol | 4.2.1.51, 4.2.1.91 | CCX86805.1 or CCX86805.1 | -

Subsystem: Phenylalanine, tyrosine and tryptophan biosynthesis